# Pentose and glucuronate interconversions - Bartonella sp. WD16.2
KEGG pathway barw00040
Organism: Bartonella sp. WD16.2 (Prokaryotes > Bacteria > Alphaproteobacteria > Bartonella)
Derived from the reference map by orthology, which does not show that the pathway is active here.
Class: Metabolism > Carbohydrate metabolism

Reactions:
  D-Glucose 1-phosphate => UDP-glucose. UTP + D-Glucose 1-phosphate <=> Diphosphate + UDP-glucose (R00289, EC 2.7.7.9). Catalysed by UTP--glucose-1-phosphate uridylyltransferase: BWD162_001830.
  D-Ribulose 5-phosphate <=> D-Xylulose 5-phosphate (R01529, EC 5.1.3.1). Catalysed by ribulose-phosphate 3-epimerase: BWD162_007340.
